Histidine metabolism in Fusobacterium ulcerans ATCC 49185
Subsystem of AGORA2 Fusobacterium ulcerans ATCC 49185, a genome-scale metabolic model of Fusobacterium ulcerans ATCC 49185, version 2.01. It holds 5 reactions and 6 genes.

- L-histidine => Ammonium + Urocanate in the cytosol. Histidase (EC 4.3.1.3), encoded by 469617.3.peg.1447.
- H2O + Urocanate => 4-Imidazolone-5-propanoate in the cytosol. Urocanase (EC 4.2.1.49), encoded by 469617.3.peg.1448.
- 4-Imidazolone-5-propanoate + H2O => N-Formimidoyl-L-glutamate + H+ in the cytosol. Imidazolonepropionase (EC 3.5.2.7), encoded by 469617.3.peg.1449.
- N-Formimidoyl-L-glutamate + H2O + H+ => Formamide + L-glutamate in the cytosol. formimidoylglutamase (EC 3.5.3.8), encoded by 469617.3.peg.1026 or 469617.3.peg.1943.
- H2O + L-Histidinol phosphate => L-Histidinol + phosphate in the cytosol. histidinol-phosphatase (EC 3.1.3.15), encoded by 469617.3.1637_11.peg.

Genes: 469617.3.peg.1026, 469617.3.peg.1943, 469617.3.peg.1447, 469617.3.1637_11.peg, 469617.3.peg.1449, 469617.3.peg.1448